# Glyoxylate and dicarboxylate metabolism - Xanthomonas citri subsp. citri Aw12879
KEGG pathway xci00630
Organism: Xanthomonas citri subsp. citri Aw12879 (Prokaryotes > Bacteria > other Gammaproteobacteria > Xanthomonas)
Projected from a reference pathway through KEGG orthologs, so not all of it need apply to this organism.
Class: Metabolism > Carbohydrate metabolism

Glyoxylate cycle (module M00012, complete in this genome):
1. Acetyl-CoA + Oxaloacetate <=> Citrate. Citrate + CoA <=> Acetyl-CoA + H2O + Oxaloacetate (R00351, EC 2.3.3.1, 2.3.3.5). Catalysed by citrate synthase: gltA (XCAW_04080); 2-methylcitrate synthase: gltA (XCAW_01238).
2. Citrate <=> cis-Aconitate. Citrate <=> cis-Aconitate + H2O (R01325, EC 4.2.1.3). Catalysed by aconitate hydratase 2 / 2-methylisocitrate dehydratase: acnB (XCAW_02514); aconitate hydratase A / 2-methylisocitrate dehydratase: acnA (XCAW_02517).
3. cis-Aconitate <=> Isocitrate. Isocitrate <=> cis-Aconitate + H2O (R01900, EC 4.2.1.3). Catalysed by aconitate hydratase 2 / 2-methylisocitrate dehydratase: acnB; aconitate hydratase A / 2-methylisocitrate dehydratase: acnA.
4. Isocitrate => Glyoxylate. Isocitrate <=> Succinate + Glyoxylate (R00479, EC 4.1.3.1). Catalysed by isocitrate/methylisocitrate lyase: aceA (XCAW_00656).
5. Acetyl-CoA + Glyoxylate <=> (S)-Malate. (S)-Malate + CoA <=> Acetyl-CoA + H2O + Glyoxylate (R00472, EC 2.3.3.9). Catalysed by malate synthase: aceB (XCAW_00655).
6. (S)-Malate <=> Oxaloacetate. (S)-Malate + NAD+ <=> Oxaloacetate + NADH + H+ (R00342, EC 1.1.1.37). Catalysed by malate dehydrogenase: mdh (XCAW_03576).

Further reactions:
Acetyl-CoA => Acetoacetyl-CoA. 2 Acetyl-CoA <=> CoA + Acetoacetyl-CoA (R00238, EC 2.3.1.9). Catalysed by acetyl-CoA C-acetyltransferase: paaJ (XCAW_00610), paaJ (XCAW_02998).
Acetoacetyl-CoA => (R)-3-Hydroxybutanoyl-CoA. (R)-3-Hydroxybutanoyl-CoA + NADP+ <=> Acetoacetyl-CoA + NADPH + H+ (R01977, EC 1.1.1.36). Catalysed by acetoacetyl-CoA reductase: fabG (XCAW_02066), fabG (XCAW_04182).
2-Phosphoglycolate => Glycolate. 2-Phosphoglycolate + H2O <=> Glycolate + Orthophosphate (R01334, EC 3.1.3.18). Catalysed by phosphoglycolate phosphatase: gph (XCAW_00983), gph (XCAW_04039), gph (XCAW_04323).
Hydrogen peroxide => Oxygen. 2 Hydrogen peroxide <=> Oxygen + 2 H2O (R00009, EC 1.11.1.6). Catalysed by catalase: katE (XCAW_00271), katE (XCAW_00312), katE (XCAW_03143).
Glyoxylate + L-Glutamate => 2-Oxoglutarate + Glycine. Glycine + 2-Oxoglutarate <=> Glyoxylate + L-Glutamate (R00372, EC 2.6.1.-). Catalysed by 2-aminoadipate transaminase: avtA (XCAW_02542).
Glyoxylate => Glycine. L-Alanine + Glyoxylate <=> Pyruvate + Glycine (R00369, EC 2.6.1.-). Catalysed by 2-aminoadipate transaminase: avtA.
Glycine => L-Serine. 5,10-Methylenetetrahydrofolate + Glycine + H2O <=> Tetrahydrofolate + L-Serine (R00945, EC 2.1.2.1). Catalysed by glycine hydroxymethyltransferase: glyA (XCAW_03839).
Hydroxypyruvate => D-Glycerate. D-Glycerate + NAD+ <=> Hydroxypyruvate + NADH + H+ (R01388, EC 1.1.1.81). Catalysed by glyoxylate/hydroxypyruvate/2-ketogluconate reductase: ldhA (XCAW_01449).
Hydroxypyruvate => D-Glycerate. D-Glycerate + NADP+ <=> Hydroxypyruvate + NADPH + H+ (R01392, EC 1.1.1.79, 1.1.1.81). Catalysed by glyoxylate/hydroxypyruvate/2-ketogluconate reductase: ldhA.
Glycine => Ammonia. Glycine + Tetrahydrofolate + NAD+ <=> 5,10-Methylenetetrahydrofolate + Ammonia + CO2 + NADH + H+ (R01221, EC 1.4.1.27). Catalysed by glycine cleavage system P protein (glycine dehydrogenase): gcvP (XCAW_03139); dihydrolipoyl dehydrogenase: lpd (XCAW_02793), lpd (XCAW_04361); glycine cleavage system T protein (aminomethyltransferase): gcvT (XCAW_03346); glycine cleavage system H protein: gcvH (XCAW_03345).
Glycolate <=> Glyoxylate. Glycolate + NADP+ <=> Glyoxylate + NADPH + H+ (R00465, EC 1.1.1.79). Catalysed by glyoxylate/hydroxypyruvate/2-ketogluconate reductase: ldhA.
L-Glutamate => L-Glutamine. ATP + L-Glutamate + Ammonia <=> ADP + Orthophosphate + L-Glutamine (R00253, EC 6.3.1.2). Catalysed by glutamine synthetase: glnA (XCAW_00601), glnA (XCAW_02151), glnA (XCAW_02153).
D-Glycerate => 2-Phospho-D-glycerate. D-Glycerate + ATP <=> 2-Phospho-D-glycerate + ADP (R08572, EC 2.7.1.165). Catalysed by glycerate 2-kinase: glxK (XCAW_04732).
Acetate => Acetyl-CoA. ATP + Acetate + CoA <=> AMP + Diphosphate + Acetyl-CoA (R00235, EC 6.2.1.1). Catalysed by acetyl-CoA synthetase: acs (XCAW_00118).
4-Hydroxy-2-oxoglutarate <=> Pyruvate + Glyoxylate (R00470, EC 4.1.3.42). Catalysed by 2-dehydro-3-deoxyphosphogluconate aldolase / (4S)-4-hydroxy-2-oxoglutarate aldolase: eda (XCAW_01755).
N-Formylderivatives => Formate. N-Formyl-L-glutamate + H2O <=> Formate + L-Glutamate (R00525, EC 3.5.1.68). Catalysed by N-formylglutamate deformylase: hutG (XCAW_02687).
N-Formylderivatives => Formate. 10-Formyltetrahydrofolate + H2O <=> Formate + Tetrahydrofolate (R00944, EC 3.5.1.10). Catalysed by formyltetrahydrofolate deformylase: purU (XCAW_00727).

Modules complete in this genome:
Glyoxylate cycle (M00012)
Glycine cleavage system (M00621)
